Vitamin B2 metabolism in Streptococcus pneumoniae GA47522
Subsystem of AGORA2 Streptococcus pneumoniae GA47522, a genome-scale metabolic model of Streptococcus pneumoniae GA47522, version 2.01. It holds 11 reactions and 9 genes.

reaction | equation | compartment | EC | gene rule | PMID
DB4PS: 3,4-Dihydroxy-2-butanone-4-phosphate synthase | D-ribulose 5-phosphate(2-) => 3,4-dihydroxy-2-butanone 4-phosphate + Formate + H+ | cytosol | 4.1.99.12 | 760840.3.170_6.peg | -
RBFSa: riboflavin synthase | 4-(1-D-Ribitylamino)-5-aminouracil + 3,4-dihydroxy-2-butanone 4-phosphate => 6,7-Dimethyl-8-(1-D-ribityl)lumazine + 2 H2O + phosphate | cytosol | 2.5.1.9 | 760840.3.169_8.peg | -
RBFSb: riboflavin synthase | 2 6,7-Dimethyl-8-(1-D-ribityl)lumazine => 4-(1-D-Ribitylamino)-5-aminouracil + Riboflavin | cytosol | 2.5.1.9 | 760840.3.171_10.peg | -
RBFK: Riboflavin Kinase | ATP + Riboflavin => ADP + FMN + H+ | cytosol | 2.7.1.26 | 760840.3.835_19_17.peg | -
FMNAT: FMN Adenylyltransferase | ATP + FMN + H+ => FAD + Diphosphate | cytosol | 2.7.7.2 | 760840.3.835_19_17.peg | -
DHPPDA2: diaminohydroxyphosphoribosylaminopryrimidine deaminase (25drapp) | 2,5-Diamino-6-(ribosylamino)-4-(3H)-pyrimidinone 5-phosphate + H2O + H+ => 5-Amino-6-(5-phosphoribosylamino)uracil + Ammonium | cytosol | 3.5.4.26 | 760840.3.172_2_5.peg | -
APRAUR: 5-amino-6-(5-phosphoribosylamino)uracil reductase | 5-Amino-6-(5-phosphoribosylamino)uracil + H+ + NADPH => 5-Amino-6-(5-phosphoribitylamino)uracil + NADP+ | cytosol | 1.1.1.193 | 760840.3.172_2_5.peg | -
FERO: Ferroxidase | 4 Fe2+ + 4 H+ + O2 => 4 Fe3+ + 2 H2O | cytosol | 1.16.3.1 | CN63_RS10285 | -
GTPCII: GTP cyclohydrolase II | GTP + 3 H2O => 2,5-Diamino-6-hydroxy-4-(5-phosphoribosylamino)-pyrimidine + Formate + 2 H+ + Diphosphate | cytosol | 3.5.4.25 | 760840.3.170_6.peg | -
DHPPDA: diaminohydroxyphosphoribosylaminopyrimidine deaminase | 2,5-Diamino-6-hydroxy-4-(5-phosphoribosylamino)-pyrimidine + H2O + H+ => 5-Amino-6-(5-phosphoribosylamino)uracil + Ammonium | cytosol | 3.5.4.26 | CN63_RS04030 and CN63_RS04030 | -
GTPDPK: GTP diphosphokinase | ATP + GTP => AMP + Guanosine 3-diphosphate 5-triphosphate + H+ | cytosol | 2.7.6.5 | CN63_RS10580 or CN63_RS07140 | -